ArabidopsisCoreModel (ankueken/concordant_complexes): glycine synthesis
Organism: Arabidopsis thaliana
7 reactions and 17 genes.

- Threonine → Acetaldehyde + Glycine in the cytosol. Thr aldolase (EC 4.1.2.5), encoded by THA1 [AT1G08630].
- H2O, water + NAD+ + Acetaldehyde → H+, proton + NADH + Acetate in the cytosol. ACD oxidoreductase (EC 1.2.1.3), encoded by ALDH22A1 [AT3G66658] or ALDH2C4 [AT3G24503] or ALDH3F1 [AT4G36250] or ALDH3H1 [AT1G44170] or ALDH7B4 [AT1G54100].
- 2 Hydrogen peroxide → 2 H2O, water + O2, oxygen in the chloroplast. Catalase (EC 1.11.1.6), encoded by 4* (CAT3 [AT1G20620] or CAT1 [AT1G20630] or CAT2 [AT4G35090]).
- O2, oxygen + Glycolate → Glyoxylate + Hydrogen peroxide in the chloroplast. GCA oxidase (EC 1.1.3.15), encoded by GOX1 [AT3G14420] or GOX2 [AT3G14415].
- Serine + Glyoxylate → Glycine + Hydroxypyruvate in the chloroplast. Ser:GLX aminotransferase (EC 2.6.1.45), encoded by 2* (AGT [AT2G13360].
- H+, proton + NADH + Hydroxypyruvate → NAD+ + Glycerate in the chloroplast. GCEA dehydrogenase (EC 1.1.1.29), encoded by HPR [AT1G68010].
- Glutamate + Glyoxylate → alpha-Ketoglutarate, 2-Oxoglutarate + Glycine in the chloroplast. Glu:GLX aminotransferase (EC 2.6.1.4), encoded by GGT1 [AT1G23310] or AOAT2 [AT1G70580].

Genes: THA1, ALDH22A1, ALDH2C4, ALDH3F1, ALDH3H1, ALDH7B4, GOX1, GOX2, 4*, CAT3, CAT1, CAT2, 2*, AGT, HPR, GGT1, AOAT2